Pathway: 2-Oxocarboxylic acid metabolism - Mycolicibacter hiberniae
KEGG pathway mhib01210
Organism: Mycolicibacter hiberniae (Prokaryotes > Bacteria > Actinomycetota > Mycolicibacter)
Derived from the reference map by orthology, which does not show that the pathway is active here.
Class: Pathway map

[Valine/isoleucine biosynthesis, pyruvate => valine / 2-oxobutanoate => isoleucine (module M00019, complete in this genome)]
(1) Pyruvate => (S)-2-Acetolactate. (S)-2-Acetolactate + CO2 <=> 2 Pyruvate (R00226, EC 2.2.1.6). Catalysed by acetolactate synthase I/II/III large subunit: MHIB_01330, MHIB_02410, ilvB (MHIB_10660), MHIB_15230, ilvB1 (MHIB_21520); acetolactate synthase I/III small subunit: ilvH (MHIB_21510).
(2) (S)-2-Acetolactate <=> 3-Hydroxy-3-methyl-2-oxobutanoic acid (R05071, EC 1.1.1.86). Catalysed by ketol-acid reductoisomerase: ilvC (MHIB_21500).
(3) 3-Hydroxy-3-methyl-2-oxobutanoic acid => (R)-2,3-Dihydroxy-3-methylbutanoate. (R)-2,3-Dihydroxy-3-methylbutanoate + NADP+ <=> 3-Hydroxy-3-methyl-2-oxobutanoic acid + NADPH + H+ (R04440, EC 1.1.1.86). Catalysed by ketol-acid reductoisomerase: ilvC.
Alternative to steps 2-3: (S)-2-Acetolactate => (R)-2,3-Dihydroxy-3-methylbutanoate. (R)-2,3-Dihydroxy-3-methylbutanoate + NADP+ <=> (S)-2-Acetolactate + NADPH + H+ (R04439, EC 1.1.1.86). Catalysed by ketol-acid reductoisomerase: ilvC.
(4) (R)-2,3-Dihydroxy-3-methylbutanoate => 3-Methyl-2-oxobutanoic acid. (R)-2,3-Dihydroxy-3-methylbutanoate <=> 3-Methyl-2-oxobutanoic acid + H2O (R04441, EC 4.2.1.9). Catalysed by dihydroxy-acid dehydratase: ilvD (MHIB_33480).
(5) 3-Methyl-2-oxobutanoic acid <=> L-Valine. L-Valine + 2-Oxoglutarate <=> 3-Methyl-2-oxobutanoic acid + L-Glutamate (R01214, EC 2.6.1.42). Catalysed by branched-chain amino acid aminotransferase: ilvE (MHIB_11370).
(6) New starting compound: 2-Oxobutanoate => (S)-2-Aceto-2-hydroxybutanoate. Pyruvate + 2-Oxobutanoate <=> (S)-2-Aceto-2-hydroxybutanoate + CO2 (R08648, EC 2.2.1.6). Catalysed by acetolactate synthase I/II/III large subunit: MHIB_01330, MHIB_02410, ilvB, MHIB_15230, ilvB1; acetolactate synthase I/III small subunit: ilvH.
(7) (S)-2-Aceto-2-hydroxybutanoate <=> (R)-3-Hydroxy-3-methyl-2-oxopentanoate (R05069, EC 1.1.1.86). Catalysed by ketol-acid reductoisomerase: ilvC.
(8) (R)-3-Hydroxy-3-methyl-2-oxopentanoate => (R)-2,3-Dihydroxy-3-methylpentanoate. (R)-2,3-Dihydroxy-3-methylpentanoate + NADP+ <=> (R)-3-Hydroxy-3-methyl-2-oxopentanoate + NADPH + H+ (R05068, EC 1.1.1.86). Catalysed by ketol-acid reductoisomerase: ilvC.
(9) (R)-2,3-Dihydroxy-3-methylpentanoate => (S)-3-Methyl-2-oxopentanoic acid. (R)-2,3-Dihydroxy-3-methylpentanoate <=> (S)-3-Methyl-2-oxopentanoic acid + H2O (R05070, EC 4.2.1.9). Catalysed by dihydroxy-acid dehydratase: ilvD.
(10) (S)-3-Methyl-2-oxopentanoic acid <=> L-Isoleucine. L-Isoleucine + 2-Oxoglutarate <=> (S)-3-Methyl-2-oxopentanoic acid + L-Glutamate (R02199, EC 2.6.1.42). Catalysed by branched-chain amino acid aminotransferase: ilvE.

[Citrate cycle, first carbon oxidation, oxaloacetate => 2-oxoglutarate (module M00010, complete in this genome)]
(1) Oxaloacetate + Acetyl-CoA => Citrate. Citrate + CoA <=> Acetyl-CoA + H2O + Oxaloacetate (R00351, EC 2.3.3.1, 2.3.3.5). Catalysed by citrate synthase: MHIB_02970, gltA2 (MHIB_03000); 2-methylcitrate synthase: MHIB_06400.
(2) Citrate => Isocitrate. Citrate <=> cis-Aconitate + H2O (R01325, EC 4.2.1.3). Catalysed by aconitate hydratase A / 2-methylisocitrate dehydratase: MHIB_15410, acnA (MHIB_16860). Then: Isocitrate <=> cis-Aconitate + H2O (R01900, EC 4.2.1.3). Catalysed by aconitate hydratase A / 2-methylisocitrate dehydratase: MHIB_15410, acnA. Alternatively: Citrate <=> Isocitrate (R01324, EC 4.2.1.3). Catalysed by aconitate hydratase A / 2-methylisocitrate dehydratase: MHIB_15410, acnA.
(3) Isocitrate => 2-Oxoglutarate. Isocitrate + NADP+ <=> Oxalosuccinate + NADPH + H+ (R01899, EC 1.1.1.42). Catalysed by isocitrate dehydrogenase: icd2 (MHIB_25930). Then: Oxalosuccinate <=> 2-Oxoglutarate + CO2 (R00268, EC 1.1.1.42). Catalysed by isocitrate dehydrogenase: icd2. Alternatively: Isocitrate + NADP+ <=> 2-Oxoglutarate + CO2 + NADPH + H+ (R00267, EC 1.1.1.42). Catalysed by isocitrate dehydrogenase: icd2.

[Ornithine biosynthesis, glutamate => ornithine (module M00028, complete in this genome)]
(1) L-Glutamate => N-Acetyl-L-glutamate. Acetyl-CoA + L-Glutamate <=> CoA + N-Acetyl-L-glutamate (R00259, EC 2.3.1.1). Catalysed by amino-acid N-acetyltransferase: MHIB_19420; glutamate N-acetyltransferase / amino-acid N-acetyltransferase: argJ (MHIB_12830); N-acetylglutamate synthase: MHIB_39320.
(2) N-Acetyl-L-glutamate => N-Acetyl-L-glutamate 5-phosphate. ATP + N-Acetyl-L-glutamate <=> ADP + N-Acetyl-L-glutamate 5-phosphate (R02649, EC 2.7.2.8). Catalysed by acetylglutamate kinase: argB (MHIB_12840).
(3) N-Acetyl-L-glutamate 5-phosphate => N-Acetyl-L-glutamate 5-semialdehyde. N-Acetyl-L-glutamate 5-semialdehyde + Orthophosphate + NADP+ <=> N-Acetyl-L-glutamate 5-phosphate + NADPH + H+ (R03443, EC 1.2.1.38). Catalysed by N-acetyl-gamma-glutamyl-phosphate reductase: argC (MHIB_12820).
(4) N-Acetyl-L-glutamate 5-semialdehyde => N-Acetylornithine. N-Acetylornithine + 2-Oxoglutarate <=> N-Acetyl-L-glutamate 5-semialdehyde + L-Glutamate (R02283, EC 2.6.1.11). Catalysed by acetylornithine/N-succinyldiaminopimelate aminotransferase: argD (MHIB_12850).
(5) N-Acetylornithine => L-Ornithine. N-Acetylornithine + L-Glutamate <=> L-Ornithine + N-Acetyl-L-glutamate (R02282, EC 2.3.1.35). Catalysed by glutamate N-acetyltransferase / amino-acid N-acetyltransferase: argJ.

[Leucine biosynthesis, 2-oxoisovalerate => 2-oxoisocaproate (module M00432, complete in this genome)]
(1) 3-Methyl-2-oxobutanoic acid + Acetyl-CoA => alpha-Isopropylmalate. alpha-Isopropylmalate + CoA <=> Acetyl-CoA + 3-Methyl-2-oxobutanoic acid + H2O (R01213, EC 2.3.3.13). Catalysed by 2-isopropylmalate synthase: leuA (MHIB_37810).
(2) alpha-Isopropylmalate => (2R,3S)-3-Isopropylmalate. alpha-Isopropylmalate <=> 2-Isopropylmaleate + H2O (R03968, EC 4.2.1.33). Catalysed by 3-isopropylmalate/(R)-2-methylmalate dehydratase large subunit: leuC (MHIB_21230); 3-isopropylmalate/(R)-2-methylmalate dehydratase small subunit: leuD (MHIB_21220). Then: (2R,3S)-3-Isopropylmalate <=> 2-Isopropylmaleate + H2O (R04001, EC 4.2.1.33). Catalysed by 3-isopropylmalate/(R)-2-methylmalate dehydratase large subunit: leuC; 3-isopropylmalate/(R)-2-methylmalate dehydratase small subunit: leuD.
(3) (2R,3S)-3-Isopropylmalate => 4-Methyl-2-oxopentanoate. (2R,3S)-3-Isopropylmalate + NAD+ <=> (2S)-2-Isopropyl-3-oxosuccinate + NADH + H+ (R04426, EC 1.1.1.85). Catalysed by 3-isopropylmalate dehydrogenase: leuB (MHIB_21450). Then: 4-Methyl-2-oxopentanoate + CO2 <=> (2S)-2-Isopropyl-3-oxosuccinate (R01652). Non-enzymatic.

[Ectoine biosynthesis, aspartate => ectoine (module M00033, complete in this genome)]
(1) L-Aspartate => 4-Phospho-L-aspartate. ATP + L-Aspartate <=> ADP + 4-Phospho-L-aspartate (R00480, EC 2.7.2.4). Catalysed by aspartate kinase: ask (MHIB_37830).
(2) 4-Phospho-L-aspartate => L-Aspartate 4-semialdehyde. L-Aspartate 4-semialdehyde + Orthophosphate + NADP+ <=> 4-Phospho-L-aspartate + NADPH + H+ (R02291, EC 1.2.1.11). Catalysed by aspartate-semialdehyde dehydrogenase: asd (MHIB_37840).
(3) L-Aspartate 4-semialdehyde => L-2,4-Diaminobutanoate. L-Glutamate + L-Aspartate 4-semialdehyde <=> 2-Oxoglutarate + L-2,4-Diaminobutanoate (R06977, EC 2.6.1.76). Catalysed by diaminobutyrate-2-oxoglutarate transaminase: ectB (MHIB_21300).
(4) L-2,4-Diaminobutanoate => N(gamma)-Acetyldiaminobutyrate. L-2,4-Diaminobutanoate + Acetyl-CoA <=> N(gamma)-Acetyldiaminobutyrate + CoA (R06978, EC 2.3.1.178). Catalysed by L-2,4-diaminobutyric acid acetyltransferase: ectA (MHIB_21290).
(5) N(gamma)-Acetyldiaminobutyrate => Ectoine. N(gamma)-Acetyldiaminobutyrate <=> H2O + Ectoine (R06979, EC 4.2.1.108). Catalysed by L-ectoine synthase: ectC (MHIB_21310).

[Isoleucine biosynthesis, pyruvate => 2-oxobutanoate (module M00535, partly present)]
(1) Pyruvate => (R)-2-Methylmalate. Reaction R07399. No gene is listed for this step.
(2) (R)-2-Methylmalate => 2-Methylmaleate. (R)-2-Methylmalate <=> 2-Methylmaleate + H2O (R03896, EC 4.2.1.35). Catalysed by 3-isopropylmalate/(R)-2-methylmalate dehydratase large subunit: leuC; 3-isopropylmalate/(R)-2-methylmalate dehydratase small subunit: leuD.
(3) 2-Methylmaleate => D-erythro-3-Methylmalate. 2-Methylmaleate + H2O <=> D-erythro-3-Methylmalate (R03898, EC 4.2.1.35). Catalysed by 3-isopropylmalate/(R)-2-methylmalate dehydratase large subunit: leuC; 3-isopropylmalate/(R)-2-methylmalate dehydratase small subunit: leuD.
(4) D-erythro-3-Methylmalate => 2-Oxobutanoate. 2-Oxobutanoate + CO2 + NADH + H+ <=> D-erythro-3-Methylmalate + NAD+ (R00994, EC 1.1.1.85). Catalysed by 3-isopropylmalate dehydrogenase: leuB.

[Further reactions]
2-Oxoglutarate <=> L-Glutamate. L-Alanine + 2-Oxoglutarate <=> Pyruvate + L-Glutamate (R00258, EC 2.6.1.2). Catalysed by alanine-synthesizing transaminase: aspC (MHIB_38500).
2-Oxoglutarate => Succinyl-CoA. 2 Reduced ferredoxin + Succinyl-CoA + CO2 + 2 H+ <=> 2 Oxidized ferredoxin + 2-Oxoglutarate + CoA (R01197, EC 1.2.7.11, 1.2.7.3). Catalysed by 2-oxoglutarate/2-oxoacid ferredoxin oxidoreductase subunit alpha: MHIB_09080; 2-oxoglutarate/2-oxoacid ferredoxin oxidoreductase subunit beta: MHIB_09090.
2-Oxoglutarate => Succinyl-CoA. 2-Oxoglutarate + CoA + NAD+ <=> Succinyl-CoA + CO2 + NADH + H+ (R08549, EC 1.2.1.105). Catalysed by dihydrolipoyl dehydrogenase: lpdA (MHIB_39700); multifunctional 2-oxoglutarate metabolism enzyme: kgd (MHIB_07310).
2-Oxoadipate => Glutaryl-CoA. 2-Oxoadipate + CoA + NAD+ <=> Glutaryl-CoA + CO2 + NADH + H+ (R01933, EC 1.2.1.-). Catalysed by dihydrolipoyl dehydrogenase: lpdA.
Pyruvate => Acetyl-CoA. Pyruvate + CoA + NAD+ <=> Acetyl-CoA + CO2 + NADH + H+ (R00209, EC 1.2.1.104). Catalysed by pyruvate dehydrogenase E1 component: aceE (MHIB_10880); dihydrolipoyl dehydrogenase: lpdA; pyruvate dehydrogenase E2 component (dihydrolipoyllysine-residue acetyltransferase): MHIB_11330.
Pyruvate => Acetyl-CoA. 2 Reduced ferredoxin + Acetyl-CoA + CO2 + 2 H+ <=> 2 Oxidized ferredoxin + Pyruvate + CoA (R01196, EC 1.2.7.11). Catalysed by 2-oxoglutarate/2-oxoacid ferredoxin oxidoreductase subunit alpha: MHIB_09080; 2-oxoglutarate/2-oxoacid ferredoxin oxidoreductase subunit beta: MHIB_09090.
(S)-2-Acetolactate => (R)-Acetoin. (S)-2-Acetolactate <=> (R)-Acetoin + CO2 (R02948, EC 4.1.1.5). Catalysed by acetolactate decarboxylase: MHIB_15220.
3-Methyl-2-oxobutanoic acid => 2-Methylpropanoyl-CoA. 3-Methyl-2-oxobutanoic acid + CoA + NAD+ <=> 2-Methylpropanoyl-CoA + CO2 + NADH + H+ (R01210, EC 1.2.1.25). Catalysed by 2-oxoisovalerate dehydrogenase E1 component subunit alpha: pdhA (MHIB_08720); 2-oxoisovalerate dehydrogenase E1 component subunit beta: pdhB (MHIB_08730); dihydrolipoyl dehydrogenase: lpdA; 2-oxoisovalerate dehydrogenase E2 component (dihydrolipoyl transacylase): MHIB_08740.
2-Oxobutanoate <=> (S)-2-Aminobutanoate. (S)-2-Aminobutanoate + 2-Oxoglutarate <=> 2-Oxobutanoate + L-Glutamate (R10991, EC 2.6.1.42). Catalysed by branched-chain amino acid aminotransferase: ilvE.
(S)-3-Methyl-2-oxopentanoic acid => (S)-2-Methylbutanoyl-CoA. (S)-3-Methyl-2-oxopentanoic acid + CoA + NAD+ <=> (S)-2-Methylbutanoyl-CoA + CO2 + NADH + H+ (R03171, EC 1.2.1.25). Catalysed by 2-oxoisovalerate dehydrogenase E1 component subunit alpha: pdhA; 2-oxoisovalerate dehydrogenase E1 component subunit beta: pdhB; dihydrolipoyl dehydrogenase: lpdA; 2-oxoisovalerate dehydrogenase E2 component (dihydrolipoyl transacylase): MHIB_08740.
alpha-Isopropylmalate => (2R,3S)-3-Isopropylmalate. (2R,3S)-3-Isopropylmalate <=> alpha-Isopropylmalate (R10170, EC 4.2.1.33). Catalysed by 3-isopropylmalate/(R)-2-methylmalate dehydratase large subunit: leuC; 3-isopropylmalate/(R)-2-methylmalate dehydratase small subunit: leuD.
(2R,3S)-3-Isopropylmalate => 4-Methyl-2-oxopentanoate. (2R,3S)-3-Isopropylmalate + NAD+ <=> 4-Methyl-2-oxopentanoate + CO2 + NADH + H+ (R10052, EC 1.1.1.85). Catalysed by 3-isopropylmalate dehydrogenase: leuB.
4-Methyl-2-oxopentanoate <=> L-Leucine. L-Leucine + 2-Oxoglutarate <=> 4-Methyl-2-oxopentanoate + L-Glutamate (R01090, EC 2.6.1.42). Catalysed by branched-chain amino acid aminotransferase: ilvE.
4-Methyl-2-oxopentanoate => 3-Methylbutanoyl-CoA. 4-Methyl-2-oxopentanoate + CoA + NAD+ <=> 3-Methylbutanoyl-CoA + CO2 + NADH + H+ (R01651, EC 1.2.1.25). Catalysed by 2-oxoisovalerate dehydrogenase E1 component subunit alpha: pdhA; 2-oxoisovalerate dehydrogenase E1 component subunit beta: pdhB; dihydrolipoyl dehydrogenase: lpdA; 2-oxoisovalerate dehydrogenase E2 component (dihydrolipoyl transacylase): MHIB_08740.
2-(2'-Methylthio)ethylmalic acid <=> 3-(2'-Methylthio)ethylmalic acid (R08620, EC 4.2.1.170). Catalysed by 3-isopropylmalate/(R)-2-methylmalate dehydratase large subunit: leuC.
Links 2-Oxo-5-methylthiopentanoic acid and Homomethionine. 2-Oxo-5-methylthiopentanoic acid + L-Amino acid <=> Homomethionine + 2-Oxo acid (R08622, EC 2.6.1.-). Catalysed by branched-chain amino acid aminotransferase: ilvE.
2-(3'-Methylthio)propylmalic acid <=> 3-(3'-Methylthio)propylmalic acid (R08624, EC 4.2.1.170). Catalysed by 3-isopropylmalate/(R)-2-methylmalate dehydratase large subunit: leuC.
Links 2-Oxo-6-methylthiohexanoic acid and Dihomomethionine. 2-Oxo-6-methylthiohexanoic acid + L-Amino acid <=> Dihomomethionine + 2-Oxo acid (R08626, EC 2.6.1.-). Catalysed by branched-chain amino acid aminotransferase: ilvE.
2-(4'-Methylthio)butylmalic acid <=> 3-(4'-Methylthio)butylmalic acid (R08628, EC 4.2.1.170). Catalysed by 3-isopropylmalate/(R)-2-methylmalate dehydratase large subunit: leuC.
2-(5'-Methylthio)pentylmalic acid <=> 3-(5'-Methylthio)pentylmalic acid (R08634, EC 4.2.1.170). Catalysed by 3-isopropylmalate/(R)-2-methylmalate dehydratase large subunit: leuC.
2-(6'-Methylthio)hexylmalic acid <=> 3-(6'-Methylthio)hexylmalic acid (R08641, EC 4.2.1.170). Catalysed by 3-isopropylmalate/(R)-2-methylmalate dehydratase large subunit: leuC.
2-(7'-Methylthio)heptylmalic acid <=> 3-(7'-Methylthio)heptylmalic acid (R08645, EC 4.2.1.170). Catalysed by 3-isopropylmalate/(R)-2-methylmalate dehydratase large subunit: leuC.

[Modules complete in this genome]
Valine/isoleucine biosynthesis, pyruvate => valine / 2-oxobutanoate => isoleucine (M00019)
Ornithine biosynthesis, glutamate => ornithine (M00028)
Ectoine biosynthesis, aspartate => ectoine (M00033)
Citrate cycle, first carbon oxidation, oxaloacetate => 2-oxoglutarate (M00010)
Citrate cycle, second carbon oxidation, 2-oxoglutarate => oxaloacetate (M00011)
Leucine biosynthesis, 2-oxoisovalerate => 2-oxoisocaproate (M00432)
Pyruvate oxidation, pyruvate => acetyl-CoA (M00307)
